One subsystem of pair7_40-310REF (csiro/PLUM), a genome-scale metabolic model of Pseudomonas aeruginosa PAO1: 2 reactions.
The model file names no subsystems; reactions are grouped by the subsystem or pathway that their identifiers have in BiGG, VMH, KEGG or MetaCyc, so a group may be only a fragment of its pathway.

Boundary reactions, cytosol, leaves the system: Glycogen, structure 2 (glycogenin-1,6-{7[1,4-Glc], 4[1,4-Glc]}); [2Fe-1S] desulfurated iron-sulfur cluster.

Subsystem: Intracellular source/sink